One subsystem of Path2Models BMID000000142722, a genome-scale metabolic model of Escherichia coli UMNK88: 2 reactions and 3 genes.
The model assigns no subsystems; reactions are grouped by the KEGG pathway of their KEGG reaction, so a group may be only a fragment of its pathway. Arrows are two-way because the pipeline did not curate directions.

- CoA + 3-oxo-3-phenylpropionyl-CoA <-> acetyl-CoA(4-) + benzoyl-CoA in the intracellular. R05506 (EC 2.3.1.-, 2.3.1.16), encoded by UMNK88_2894.
- H(+) + NADH(2-) + ethylbenzene + dioxygen <-> cis-1,2-dihydro-3-ethylcatechol + NAD(+) in the intracellular. R05440 (EC 1.14.12.-), encoded by UMNK88_3193 or UMNK88_3195.

Subsystem: Ethylbenzene degradation